SRR9274701.asm1 (Gibbons-Lab/2021_microbiome_course_data): Fatty Acid Metabolism
Organism: an organism or community that the file does not name
65 reactions and 12 genes.
The model file names no subsystems; reactions are grouped by the subsystem or pathway that their identifiers have in BiGG, VMH, KEGG or MetaCyc, so a group may be only a fragment of its pathway.

1. 3 hydroxyacyl CoA dehydratase  3 hydroxyheptanoyl CoA (ECOAH14)
   H2O + Hep 2 enoyl CoA <=> 3 Hydroxyheptanoyl CoA  (cytosol)
   Genes: k141_33_93

2. 3 hydroxyacyl CoA dehydrogenase   3 oxoheptaryl CoA (HACD10i)
   3 Hydroxyheptanoyl CoA + Nicotinamide adenine dinucleotide => 3 oxoheptanoyl CoA + H+ + Nicotinamide adenine dinucleotide - reduced  (cytosol)
   Genes: k141_33_93

3. 3 hydroxyacyl CoA dehydratase  3 hydroxynonanoyl CoA (ECOAH15)
   H2O + Nona 2 enoyl CoA <=> 3 Hydroxynonanoyl CoA  (cytosol)
   Genes: k141_33_93

4. 3 hydroxyacyl CoA dehydrogenase  3 oxononaryl CoA (HACD11i)
   3 Hydroxynonanoyl CoA + Nicotinamide adenine dinucleotide => 3 Oxononanoyl CoA + H+ + Nicotinamide adenine dinucleotide - reduced  (cytosol)
   Genes: k141_33_93

5. 3 hydroxyacyl CoA dehydratase  3 hydroxyphenyldecanoyl CoA (ECOAH16)
   H2O + Phenyl deca 2 enoyl CoA <=> 3 Hydroxyphenyldecanoyl CoA  (cytosol)
   Genes: k141_33_93

6. 3 hydroxyacyl CoA dehydrogenase  3 oxophenydecanoyl CoA (HACD12i)
   3 Hydroxyphenyldecanoyl CoA + Nicotinamide adenine dinucleotide => 3 Oxophenyldecanoyl CoA + H+ + Nicotinamide adenine dinucleotide - reduced  (cytosol)
   Genes: k141_33_93

7. 3 hydroxyacyl CoA dehydratase  3 hydroxyphenylnonanoyl CoA (ECOAH17)
   H2O + Phenyl nona 2 enoyl CoA <=> 3 Hydroxyphenylnonanoyl CoA  (cytosol)
   Genes: k141_33_93

8. 3 hydroxyacyl CoA dehydrogenase  3 oxophenynonanoyl CoA (HACD13i)
   3 Hydroxyphenylnonanoyl CoA + Nicotinamide adenine dinucleotide => 3 Oxophenylnonanoyl CoA + H+ + Nicotinamide adenine dinucleotide - reduced  (cytosol)
   Genes: k141_33_93

9. 3 hydroxyacyl CoA dehydratase  3 hydroxyphenyloctanoyl CoA (ECOAH18)
   H2O + Phenyl octa 2 enoyl CoA <=> 3 Hydroxyphenyloctanoyl CoA  (cytosol)
   Genes: k141_33_93

10. 3 hydroxyacyl CoA dehydrogenase  3 oxophenyoctanoyl CoA (HACD14i)
   3 Hydroxyphenyloctanoyl CoA + Nicotinamide adenine dinucleotide => 3 Oxophenyloctanoyl CoA + H+ + Nicotinamide adenine dinucleotide - reduced  (cytosol)
   Genes: k141_33_93

11. 3 hydroxyacyl CoA dehydratase  3 hydroxyphenylheptanoyl CoA (ECOAH19)
   H2O + Phenyl hepta 2 enoyl CoA <=> 3 Hydroxyphenylheptanoyl CoA  (cytosol)
   Genes: k141_33_93

12. 3 hydroxyacyl CoA dehydrogenase  3 oxophenyheptanoyl CoA (HACD15i)
   3 Hydroxyphenylheptanoyl CoA + Nicotinamide adenine dinucleotide => 3 Oxophenylheptanoyl CoA + H+ + Nicotinamide adenine dinucleotide - reduced  (cytosol)
   Genes: k141_33_93

13. 3 hydroxyacyl CoA dehydratase  3 hydroxyphenylhexanoyl CoA (ECOAH20)
   H2O + Phenyl hexa 2 enoyl CoA <=> 3 Hydroxyphenylhexanoyl CoA  (cytosol)
   Genes: k141_33_93

14. 3 hydroxyacyl CoA dehydrogenase  3 oxophenyhexanoyl CoA (HACD16i)
   3 Hydroxyphenylhexanoyl CoA + Nicotinamide adenine dinucleotide => 3 Oxophenylhexanoyl CoA + H+ + Nicotinamide adenine dinucleotide - reduced  (cytosol)
   Genes: k141_33_93

15. 3 hydroxyacyl CoA dehydratase  3 hydroxyphenylpentanoyl CoA (ECOAH21)
   H2O + Phenyl pent 2 enoyl CoA <=> 3 Hydroxyphenylpentanoyl CoA  (cytosol)
   Genes: k141_33_93

16. 3 hydroxyacyl CoA dehydrogenase  3 oxophenypentanoyl CoA (HACD17i)
   3 Hydroxyphenylpentanoyl CoA + Nicotinamide adenine dinucleotide => 3 Oxophenylpentanoyl CoA + H+ + Nicotinamide adenine dinucleotide - reduced  (cytosol)
   Genes: k141_33_93

17. 3 hydroxyacyl CoA dehydratase  3 hydroxyphenylbutyryl CoA (ECOAH22)
   H2O + 4 Phenyl but 2 enoyl CoA <=> 3 Hydroxyphenylbutanoyl CoA  (cytosol)
   Genes: k141_33_93

18. 3 hydroxyacyl CoA dehydrogenase  3 oxophenybutyryl CoA (HACD18i)
   3 Hydroxyphenylbutanoyl CoA + Nicotinamide adenine dinucleotide => 3 Oxophenylbutanoyl CoA + H+ + Nicotinamide adenine dinucleotide - reduced  (cytosol)
   Genes: k141_33_93

19. 3 hydroxyacyl CoA dehydratase  3 hydroxy 6 acetylthiohexanoyl CoA (ECOAH23)
   6 acetylthiohex 2 enoyl CoA + H2O <=> 3 Hydroxy 6 acetylthiohexanoyl CoA  (cytosol)
   Genes: k141_33_93

20. 3 hydroxyacyl CoA dehydrogenase  3 oxo 6acetylthiohexanoyl CoA (HACD19i)
   3 Hydroxy 6 acetylthiohexanoyl CoA + Nicotinamide adenine dinucleotide => 3 Oxo 6 acetylthiohexanoyl CoA + H+ + Nicotinamide adenine dinucleotide - reduced  (cytosol)
   Genes: k141_33_93

21. 3 hydroxyacyl CoA dehydratase  3 hydroxy  7Z  tetradecenyl CoA (ECOAH27)
   S 3 hydroxy 7Z tetradecenyl CoA <=> H2O + Trans cis tetradeca 2 7 dienoyl CoA  (cytosol)
   Genes: k141_33_93

22. Acyl CoA dehydrogenase  cis tetradec 7 enoyl CoA (ACOAD24f)
   Flavin adenine dinucleotide oxidized + Tetradecenoyl-CoA (n-C14:1CoA) <=> Flavin adenine dinucleotide reduced + Trans cis tetradeca 2 7 dienoyl CoA  (cytosol)

23. 3 hydroxyacyl CoA dehydratase  3 hydroxy  5Z  dodedecenyl CoA (ECOAH28)
   S 3 hydroxy 5Z dodedecenyl CoA <=> Trans cis dodedeca 2 5 dienoyl CoA + H2O  (cytosol)
   Genes: k141_33_93

24. Acyl CoA dehydrogenase  cis dodedec 5 enoyl CoA  C121d5 (ACOAD25f)
   Cis dodedec 5 enoyl CoA + Flavin adenine dinucleotide oxidized + H+ <=> Trans cis dodedeca 2 5 dienoyl CoA + Flavin adenine dinucleotide reduced  (cytosol)

25. 3 hydroxyacyl CoA dehydratase  3 hydroxy  5Z  tetradecenyl CoA (ECOAH31)
   3-hydroxy-(5Z)-dodecenoyl-CoA <=> H2O + Trans cis tetradeca 2 5 dienoyl CoA  (cytosol)
   Genes: k141_33_93

26. 3 hydroxyacyl CoA dehydratase  3 hydroxy  5Z 8Z  tetradec dienyl CoA (ECOAH36)
   S 3 hydroxy 5Z 8Z tetradecedienyl CoA <=> H2O + Trans cis cis tetradec 2 5 8 trienoyl CoA  (cytosol)
   Genes: k141_33_93

27. 3 hydroxyacyl CoA dehydratase  3 hydroxy  6Z  dodedecenyl CoA (ECOAH37)
   S 3 hydroxy 6Z dodedecenyl CoA <=> Trans cis dodedec 2 6 dienoyl CoA + H2O  (cytosol)
   Genes: k141_33_93

28. 3 hydroxyacyl CoA dehydratase  3 hydroxy  4Z  decenyl CoA (ECOAH38)
   3 Hydroxy 4Z decenoyl CoA <=> 2 trans 4 cis decadienoyl CoA + H2O  (cytosol)
   Genes: k141_33_93

29. 2 4 dienoyl CoA reductase (24DECOAR)
   2 trans 4 cis decadienoyl CoA + H+ + Nicotinamide adenine dinucleotide phosphate - reduced => Trans-Dec-2-enoyl-CoA + Nicotinamide adenine dinucleotide phosphate  (cytosol)
   Genes: k141_38_103

30. Acyl CoA dehydrogenase  4 cis decenoyl CoA (ACOAD34f)
   4 cis decenoyl CoA + Flavin adenine dinucleotide oxidized + 2 H+ <=> 2 trans 4 cis decadienoyl CoA + Flavin adenine dinucleotide reduced  (cytosol)

31. Linoleoyl-CoA hydrolase (18:2(9Z,12Z)) (FACOAE1829Z12Z), EC 3.1.2.2
   H2O + Linoleic coenzyme A => Coenzyme A + H+ + Linoleic acid (all cis C18:2) n-6  (cytosol)
   Genes: k141_41_48

32. Fatty acid  CoA ligase  tetradecenoate (FACOAL141), EC 6.2.1.3
   ATP + Coenzyme A + Tetradecenoate (n-C14:1) => AMP + Diphosphate + Tetradecenoyl-CoA (n-C14:1CoA)  (cytosol)
   Genes: k141_31_15 or k141_38_79 or k141_42_21 or k141_58_19 or k141_7_12

33. 3 hydroxyacyl CoA dehydrogenase  3 oxo  7Z  tetradecenyl CoA (HACD22i)
   S 3 hydroxy 7Z tetradecenyl CoA + Nicotinamide adenine dinucleotide => 3 oxo 7Z tetradecenyl CoA + H+ + Nicotinamide adenine dinucleotide - reduced  (cytosol)
   Genes: k141_33_93

34. Acetyl CoA C acyltransferase  cis dodedec 5 enoyl CoA  C121d5 (KAT22)
   3 oxo 7Z tetradecenyl CoA + Coenzyme A => Acetyl-CoA + Cis dodedec 5 enoyl CoA  (cytosol)

35. Fatty acid synthase  n C80   lumped reaction (FAS80_L), EC 2.3.1.85
   Acetyl-CoA + 8 H+ + 3 Malonyl CoA + 6 Nicotinamide adenine dinucleotide phosphate - reduced => 3 CO2 + 4 Coenzyme A + 2 H2O + 6 Nicotinamide adenine dinucleotide phosphate + Octanoate (n-C8:0)  (cytosol)
   Genes: k141_41_203 or (k141_23_157 and k141_41_203)

36. Fatty acid synthase  n C100 (FAS100), EC 2.3.1.85
   3 H+ + Malonyl CoA + 2 Nicotinamide adenine dinucleotide phosphate - reduced + Octanoate (n-C8:0) => CO2 + Coenzyme A + Decanoate (n-C10:0) + H2O + 2 Nicotinamide adenine dinucleotide phosphate  (cytosol)
   Genes: k141_41_203 or (k141_23_157 and k141_41_203)

37. Fatty acid synthase  n C120 (FAS120), EC 2.3.1.85
   Decanoate (n-C10:0) + 3 H+ + Malonyl CoA + 2 Nicotinamide adenine dinucleotide phosphate - reduced => CO2 + Coenzyme A + Dodecanoate (n-C12:0) + H2O + 2 Nicotinamide adenine dinucleotide phosphate  (cytosol)
   Genes: k141_41_203 or (k141_23_157 and k141_41_203)

38. Fatty acid synthase  n C140 (FAS140), EC 2.3.1.85
   Dodecanoate (n-C12:0) + 3 H+ + Malonyl CoA + 2 Nicotinamide adenine dinucleotide phosphate - reduced => CO2 + Coenzyme A + H2O + 2 Nicotinamide adenine dinucleotide phosphate + Tetradecanoate (n-C14:0)  (cytosol)
   Genes: k141_41_203 or (k141_23_157 and k141_41_203)

39. Fatty acid oxidation (tetradecanoate) (FAO1)
   ATP + 7 Coenzyme A + 6 Flavin adenine dinucleotide oxidized + 6 H2O + 6 Nicotinamide adenine dinucleotide + Tetradecanoate (n-C14:0) => 7 Acetyl-CoA + AMP + 6 Flavin adenine dinucleotide reduced + 6 H+ + 6 Nicotinamide adenine dinucleotide - reduced + Diphosphate  (cytosol)
   Genes: k141_33_93

40. Fatty acid synthase  n C160 (FAS160), EC 2.3.1.85
   3 H+ + Malonyl CoA + 2 Nicotinamide adenine dinucleotide phosphate - reduced + Tetradecanoate (n-C14:0) => CO2 + Coenzyme A + H2O + Hexadecanoate (n-C16:0) + 2 Nicotinamide adenine dinucleotide phosphate  (cytosol)
   Genes: k141_41_203 or (k141_23_157 and k141_41_203)

41. Fatty acid oxidation (n-C16:0) (FAO2)
   ATP + 8 Coenzyme A + 7 Flavin adenine dinucleotide oxidized + 7 H2O + Hexadecanoate (n-C16:0) + 7 Nicotinamide adenine dinucleotide => 8 Acetyl-CoA + AMP + 7 Flavin adenine dinucleotide reduced + 7 H+ + 7 Nicotinamide adenine dinucleotide - reduced + Diphosphate  (cytosol)
   Genes: k141_33_93

42. Fatty acid synthase  n C180 (FAS180), EC 2.3.1.85
   3 H+ + Hexadecanoate (n-C16:0) + Malonyl CoA + 2 Nicotinamide adenine dinucleotide phosphate - reduced => CO2 + Coenzyme A + H2O + 2 Nicotinamide adenine dinucleotide phosphate + Octadecanoate (n-C18:0)  (cytosol)
   Genes: k141_41_203 or (k141_23_157 and k141_41_203)

43. Fatty acid oxidation (octadecanoate) (FAO3)
   ATP + 9 Coenzyme A + 8 Flavin adenine dinucleotide oxidized + 8 H2O + 8 Nicotinamide adenine dinucleotide + Octadecanoate (n-C18:0) => 9 Acetyl-CoA + AMP + 8 Flavin adenine dinucleotide reduced + 8 H+ + 8 Nicotinamide adenine dinucleotide - reduced + Diphosphate  (cytosol)
   Genes: k141_33_93

44. Fatty acid synthase  n C181 (FAS181)
   4 H+ + Hexadecanoate (n-C16:0) + Malonyl CoA + 3 Nicotinamide adenine dinucleotide phosphate - reduced + O2 => CO2 + Coenzyme A + 3 H2O + 3 Nicotinamide adenine dinucleotide phosphate + Octadecenoate (n-C18:1)  (cytosol)
   Genes: k141_23_157 and k141_41_203

45. FAO10
   ATP + 9 Coenzyme A + 7 Flavin adenine dinucleotide oxidized + 8 H2O + 8 Nicotinamide adenine dinucleotide + Octadecenoate (n-C18:1) => 9 Acetyl-CoA + AMP + 7 Flavin adenine dinucleotide reduced + 8 H+ + 8 Nicotinamide adenine dinucleotide - reduced + Diphosphate  (cytosol)
   Genes: k141_33_93

46. Fatty acid synthase  n C161 (FAS161)
   4 H+ + Malonyl CoA + 3 Nicotinamide adenine dinucleotide phosphate - reduced + O2 + Tetradecanoate (n-C14:0) => CO2 + Coenzyme A + 3 H2O + Hexadecenoate (n-C16:1) + 3 Nicotinamide adenine dinucleotide phosphate  (cytosol)
   Genes: k141_23_157 and k141_41_203

47. FAO11
   ATP + 8 Coenzyme A + 6 Flavin adenine dinucleotide oxidized + 7 H2O + Hexadecenoate (n-C16:1) + 7 Nicotinamide adenine dinucleotide => 8 Acetyl-CoA + AMP + 6 Flavin adenine dinucleotide reduced + 7 H+ + 7 Nicotinamide adenine dinucleotide - reduced + Diphosphate  (cytosol)
   Genes: k141_33_93

48. Long-Chain-Fatty-Acid Coenzyme A Ligase (HMR_0188)
   ATP + Coenzyme A + Dodecanoate (n-C12:0) => AMP + Dodecanoyl-CoA (n-C12:0CoA) + Diphosphate  (cytosol)
   Genes: k141_31_15 or k141_38_79 or k141_42_21 or k141_58_19 or k141_7_12

49. 3 hydroxyacyl CoA dehydrogenase  3 oxo  5Z  dodedecenyl CoA (HACD23i)
   S 3 hydroxy 5Z dodedecenyl CoA + Nicotinamide adenine dinucleotide => 3 oxo 5Z dodedecenyl CoA + H+ + Nicotinamide adenine dinucleotide - reduced  (cytosol)
   Genes: k141_33_93

50. Acetyl CoA C acyltransferase  cis dec 3 enoyl CoA  C101d3 (KAT23)
   3 oxo 5Z dodedecenyl CoA + Coenzyme A => Acetyl-CoA + 1-decanoyl-CoA  (cytosol)

51. Decenyl coa cis trans isomerization  cis dec 3 enoyl CoA (23CTI1)
   1-decanoyl-CoA => Trans-Dec-2-enoyl-CoA + H+  (cytosol)
   Genes: k141_33_93

52. 3 hydroxyacyl CoA dehydrogenase  3 oxo  5Z  tetradecenyl CoA (HACD26i)
   3-hydroxy-(5Z)-dodecenoyl-CoA + Nicotinamide adenine dinucleotide => 3 oxo 5Z tetradecenyl CoA + H+ + Nicotinamide adenine dinucleotide - reduced  (cytosol)
   Genes: k141_33_93

53. 3 hydroxyacyl CoA dehydrogenase  3 oxo  5Z 8Z  tetradec dienyl CoA (HACD31i)
   S 3 hydroxy 5Z 8Z tetradecedienyl CoA + Nicotinamide adenine dinucleotide => 3 oxo 5Z 8Z tetradec dienyl CoA + H+ + Nicotinamide adenine dinucleotide - reduced  (cytosol)
   Genes: k141_33_93

54. Acetyl CoA C acyltransferase  cis cis dodedec 3 6 dienoyl CoA (KAT31)
   3 oxo 5Z 8Z tetradec dienyl CoA + Coenzyme A => Acetyl-CoA + Cis cis dodedec 3 6 dienoyl CoA  (cytosol)

55. Cis trans isomerization  cis trans isomerization  3Z 6Z dodec dienoyl CoA (23CTI3)
   Cis cis dodedec 3 6 dienoyl CoA => Trans cis dodedec 2 6 dienoyl CoA  (cytosol)
   Genes: k141_33_93

56. 3 hydroxyacyl CoA dehydrogenase  3 oxo  6Z  dodedecenyl CoA (HACD32i)
   S 3 hydroxy 6Z dodedecenyl CoA + Nicotinamide adenine dinucleotide => 3 oxo 6Z dodedecenyl CoA + H+ + Nicotinamide adenine dinucleotide - reduced  (cytosol)
   Genes: k141_33_93

57. Acetyl CoA C acyltransferase  4 cis decenoyl CoA (KAT32)
   3 oxo 6Z dodedecenyl CoA + Coenzyme A => Acetyl-CoA + 4 cis decenoyl CoA  (cytosol)

58. 3 hydroxyacyl CoA dehydrogenase  3 oxo  4Z  decenyl CoA (HACD33i)
   3 Hydroxy 4Z decenoyl CoA + Nicotinamide adenine dinucleotide => 3 oxo 4Z decenoyl CoA + H+ + Nicotinamide adenine dinucleotide - reduced  (cytosol)
   Genes: k141_33_93

59. Palmitoyl Coenzyme A Hydrolase (HMR_0260)
   H2O + Vaccenyl coenzyme A => Coenzyme A + H+ + Vaccenic acid  (cytosol)
   Genes: k141_41_48

60. Malonyl-CoA Decarboxylase cytoplasmic (MCD), EC 4.1.1.9
   H+ + Malonyl CoA => Acetyl-CoA + CO2  (cytosol)
   Genes: k141_41_204 and k141_41_205

61. PLCD
   H2O + Phosphatidyl 1D myo inositol => 1,2-Diacyl-sn-glycerol (dihexadecanoyl, n-C16:0) + H+ + 1D-myo-Inositol 1-phosphate  (cytosol)

62. Fatty acid CoA thioesterase  pentanoate (FACOAE50)
   H2O + Pentanoyl-CoA => Coenzyme A + H+ + Pentanoate  (cytosol)
   Genes: k141_41_48

63. Fatty acid  CoA ligase  pentanoate (FACOAL50i)
   ATP + Coenzyme A + Pentanoate => AMP + Diphosphate + Pentanoyl-CoA  (cytosol)

64. Fatty acid CoA thioesterase  heptanoate (FACOAE70)
   H2O + Heptanoyl-COA => Coenzyme A + H+ + Heptanoate  (cytosol)
   Genes: k141_41_48

65. Acyl-CoA synthetase (7:0) (FACOAL_70_c)
   ATP + Coenzyme A + Heptanoate => AMP + Heptanoyl-COA + Diphosphate  (cytosol)
   Genes: k141_31_15 or k141_58_19